Cardiolipin Biosynthesis CL(10:0/11:0/i-19:0/i-21:0) (SMP0176400, PW178092)

Organism: Homo sapiens
Category: Metabolite Pathway / Metabolic

Summary:
Cardiolipin (CL) is an important component of the inner mitochondrial membrane where it constitutes about 20% of the total lipid composition. It is essential for the optimal function of numerous enzymes that are involved in mitochondrial energy metabolism (Wikipedia). Cardiolipin biosynthesis occurs mainly in the mitochondria, but there also exists an alternative synthesis route for CDP-diacylglycerol that takes place in the endoplasmic reticulum. This second route may supplement this pathway. All membrane-localized enzymes are coloured dark green in the image. First, dihydroxyacetone phosphate (or glycerone phosphate) from glycolysis is used by the cytosolic enzyme glycerol-3-phosphate dehydrogenase [NAD(+)] to synthesize sn-glycerol 3-phosphate. Second, the mitochondrial outer membrane enzyme glycerol-3-phosphate acyltransferase esterifies an acyl-group to the sn-1 position of sn-glycerol 3-phosphate to form 1-acyl-sn-glycerol 3-phosphate (lysophosphatidic acid or LPA). Third, the enzyme 1-acyl-sn-glycerol-3-phosphate acyltransferase converts LPA into phosphatidic acid (PA or 1,2-diacyl-sn-glycerol 3-phosphate) by esterifying an acyl-group to the sn-2 position of the glycerol backbone. PA is then transferred to the inner mitochondrial membrane to continue cardiolipin synthesis. Fourth, magnesium-dependent phosphatidate cytidylyltransferase catalyzes the conversion of PA into CDP-diacylglycerol. Fifth, CDP-diacylglycerol--glycerol-3-phosphate 3-phosphatidyltransferase synthesizes phosphatidylglycerophosphate (PGP). Sixth, phosphatidylglycerophosphatase and protein-tyrosine phosphatase dephosphorylates PGP to form phosphatidylglycerol (PG). Last, cardiolipin synthase catalyzes the synthesis of cardiolipin by transferring a phosphatidyl group from a second CDP-diacylglycerol to PG. It requires a divalent metal cation cofactor.

Reactions among these elements:
1. Dihydroxyacetone phosphate + NADH => Glycerol 3-phosphate + NAD; enzyme: Glycerol-3-phosphate dehydrogenase [NAD(+)], cytoplasmic (GPD1)
2. Decanoyl-CoA + Glycerol 3-phosphate => Coenzyme A + LysoPA(10:0/0:0); enzyme: Glycerol-3-phosphate acyltransferase (GPAM), glycerol-3-phosphate acyltransferase

Proteins:
Glycerol-3-phosphate dehydrogenase [NAD(+)], cytoplasmic (GPD1, P21695); 1-Acyl-sn-glycerol-3-phosphate acyltransferase epsilon (AGPAT5, Q9NUQ2); Phosphatidate cytidylyltransferase 2 (CDS2, O95674); CDP-diacylglycerol--glycerol-3-phosphate 3-phosphatidyltransferase, mitochondrial (PGS1, Q32NB8); Phosphatidylglycerophosphatase and protein-tyrosine phosphatase 1 (PTPMT1, Q8WUK0); Cardiolipin synthase (CRLS1, Q9UJA2); Glycerol-3-phosphate acyltransferase

Genes in the diagram:
GPAM

Metabolites:
CDP-DG(i-19:0/i-21:0); Coenzyme A; Cytidine monophosphate; Cytidine triphosphate; Decanoyl-CoA; Dihydroxyacetone phosphate; Glycerol 3-phosphate; Hydrogen Ion; LysoPA(10:0/0:0); NAD; NADH; PG(16:0/16:0); Phosphate; Pyrophosphate; Undecanoyl-CoA; Water

References:
PMID 16678169, PMID 21173190, PMID 22409430, PMID 16460752, PMID 24549054, PMID 7772607, PMID 14702039, PMID 17974005